# Biosynthesis of cofactors - Lacticaseibacillus huelsenbergensis
KEGG pathway lhn01240
Organism: Lacticaseibacillus huelsenbergensis (Prokaryotes > Bacteria > Bacilli > Lacticaseibacillus)
Genes are placed on KEGG's reference pathway by orthology. The organism may not use every step.
Only part of this genome's gene assignments is listed here.
Class: Pathway map

[Pyrimidine ribonucleotide biosynthesis, UMP => UDP/UTP,CDP/CTP (module M00052, complete in this genome)]
(1) UMP <=> UDP. ATP + UMP <=> ADP + UDP (R00158, EC 2.7.4.22). Catalysed by uridylate kinase: pyrH (LHUE1_002620).
(2) UDP <=> UTP. ATP + UDP <=> ADP + UTP (R00156, EC 2.7.4.6). Catalysed by nucleoside-diphosphate kinase: ndk (LHUE1_001812).
(3) UTP => CTP. ATP + UTP + Ammonia <=> ADP + Orthophosphate + CTP (R00571, EC 6.3.4.2). Catalysed by CTP synthase: LHUE1_000667. Alternatively: ATP + UTP + L-Glutamine + H2O <=> ADP + Orthophosphate + CTP + L-Glutamate (R00573, EC 6.3.4.2). Catalysed by CTP synthase: LHUE1_000667.
(4) CTP <=> CDP. ATP + CDP <=> ADP + CTP (R00570, EC 2.7.4.6). Catalysed by nucleoside-diphosphate kinase: ndk.

[Coenzyme A biosynthesis, pantothenate => CoA (module M00120, complete in this genome)]
(1) Pantothenate => D-4'-Phosphopantothenate. ATP + Pantothenate <=> ADP + D-4'-Phosphopantothenate (R03018, EC 2.7.1.33). Catalysed by type I pantothenate kinase: coaA (LHUE1_000081).
(2) D-4'-Phosphopantothenate => (R)-4'-Phosphopantothenoyl-L-cysteine. CTP + D-4'-Phosphopantothenate + L-Cysteine <=> CMP + Diphosphate + (R)-4'-Phosphopantothenoyl-L-cysteine (R04231, EC 6.3.2.5). Catalysed by phosphopantothenoylcysteine decarboxylase / phosphopantothenate---cysteine ligase: coaBC (LHUE1_002664).
(3) (R)-4'-Phosphopantothenoyl-L-cysteine => Pantetheine 4'-phosphate. (R)-4'-Phosphopantothenoyl-L-cysteine <=> Pantetheine 4'-phosphate + CO2 (R03269, EC 4.1.1.36). Catalysed by phosphopantothenoylcysteine decarboxylase / phosphopantothenate---cysteine ligase: coaBC.
(4) Pantetheine 4'-phosphate => Dephospho-CoA. ATP + Pantetheine 4'-phosphate <=> Diphosphate + Dephospho-CoA (R03035, EC 2.7.7.3). Catalysed by pantetheine-phosphate adenylyltransferase: coaD (LHUE1_002388).
(5) Dephospho-CoA => CoA. ATP + Dephospho-CoA <=> ADP + CoA (R00130, EC 2.7.1.24). Catalysed by dephospho-CoA kinase: coaE (LHUE1_002740).

[Adenine ribonucleotide biosynthesis, IMP => ADP,ATP (module M00049, complete in this genome)]
(1) IMP => N6-(1,2-Dicarboxyethyl)-AMP. Reaction R01135.
(2) N6-(1,2-Dicarboxyethyl)-AMP => AMP. N6-(1,2-Dicarboxyethyl)-AMP <=> Fumarate + AMP (R01083, EC 4.3.2.2). Catalysed by adenylosuccinate lyase: purB (LHUE1_002201).
(3) AMP => ADP. Reaction R00127 or R00333.
(4) ADP => ATP. ATP + NDP <=> ADP + Nucleoside triphosphate (R00331, EC 2.7.4.6). Catalysed by nucleoside-diphosphate kinase: ndk.

[De novo pyrimidine biosynthesis, glutamine (+ PRPP) => UMP (module M00051, partly present)]
(1) L-Glutamine => Carbamoyl phosphate. 2 ATP + L-Glutamine + HCO3- + H2O <=> 2 ADP + Orthophosphate + L-Glutamate + Carbamoyl phosphate (R00575, EC 6.3.5.5). Catalysed by carbamoyl-phosphate synthase large subunit: carB (LHUE1_002507); carbamoyl-phosphate synthase small subunit: LHUE1_002508.
(2) Carbamoyl phosphate => N-Carbamoyl-L-aspartate. Carbamoyl phosphate + L-Aspartate <=> Orthophosphate + N-Carbamoyl-L-aspartate (R01397, EC 2.1.3.2). Catalysed by aspartate carbamoyltransferase catalytic subunit: LHUE1_002510.
(3) N-Carbamoyl-L-aspartate => (S)-Dihydroorotate. (S)-Dihydroorotate + H2O <=> N-Carbamoyl-L-aspartate (R01993, EC 3.5.2.3). Catalysed by dihydroorotase: LHUE1_000844, LHUE1_002509.
(4) (S)-Dihydroorotate => Orotate. (S)-Dihydroorotate + Fumarate <=> Orotate + Succinate (R01867, EC 1.3.98.1). Catalysed by dihydroorotate dehydrogenase (fumarate): LHUE1_002770. Alternatively: (S)-Dihydroorotate + NAD+ <=> Orotate + H+ + NADH (R01869, EC 1.3.1.14). Catalysed by dihydroorotate dehydrogenase (NAD+) catalytic subunit: LHUE1_002506.
(5) Orotate + 5-Phospho-alpha-D-ribose 1-diphosphate => Orotidine 5'-phosphate. Orotidine 5'-phosphate + Diphosphate <=> Orotate + 5-Phospho-alpha-D-ribose 1-diphosphate (R01870, EC 2.4.2.10). Catalysed by orotate phosphoribosyltransferase: pyrE (LHUE1_002504).
(6) Orotidine 5'-phosphate => UMP. Orotidine 5'-phosphate <=> UMP + CO2 (R00965, EC 4.1.1.23). Catalysed by orotidine-5'-phosphate decarboxylase: pyrF (LHUE1_002505).

[Further reactions]
  L-Glutamate => L-Glutamyl-tRNA(Glu). tRNA(Glu) + L-Glutamate + ATP <=> L-Glutamyl-tRNA(Glu) + Diphosphate + AMP (R05578, EC 6.1.1.24). Catalysed by nondiscriminating glutamyl-tRNA synthetase: gltX (LHUE1_000425).
  Coproporphyrinogen III => Protoporphyrinogen IX. Coproporphyrinogen III + 2 S-Adenosyl-L-methionine <=> Protoporphyrinogen IX + 2 CO2 + 2 L-Methionine + 2 5'-Deoxyadenosine (R06895, EC 1.3.98.3). Catalysed by oxygen-independent coproporphyrinogen III oxidase: hemW (LHUE1_002604).
  Protoporphyrin => Heme. Protoporphyrin + Fe2+ <=> Heme + 2 H+ (R00310, EC 4.98.1.1). Catalysed by protoporphyrin/coproporphyrin ferrochelatase: hemH (LHUE1_000091).
  Malonyl-[acp] methyl ester => 3-Ketoglutaryl-[acp] methyl ester. Malonyl-[acp] methyl ester + Malonyl-[acyl-carrier protein] <=> 3-Ketoglutaryl-[acp] methyl ester + CO2 + Acyl-carrier protein (R10115, EC 2.3.1.179). Catalysed by 3-oxoacyl-[acyl-carrier-protein] synthase II: fabF (LHUE1_000227).
  Glutaryl-[acp] methyl ester => 3-Ketopimeloyl-[acp] methyl ester. Glutaryl-[acp] methyl ester + Malonyl-[acyl-carrier protein] <=> 3-Ketopimeloyl-[acp] methyl ester + CO2 + Acyl-carrier protein (R10119, EC 2.3.1.179). Catalysed by 3-oxoacyl-[acyl-carrier-protein] synthase II: fabF.
  Riboflavin => FMN. ATP + Riboflavin <=> ADP + FMN (R00549, EC 2.7.1.26). Catalysed by riboflavin kinase / FMN adenylyltransferase: ribF (LHUE1_002605).
  FMN => FAD. ATP + FMN <=> Diphosphate + FAD (R00161, EC 2.7.7.2). Catalysed by riboflavin kinase / FMN adenylyltransferase: ribF.
  Adenylyl-[sulfur-carrier protein] => Thiocarboxy-[sulfur-carrier protein]. [Enzyme]-S-sulfanylcysteine + Adenylyl-[sulfur-carrier protein] + Reduced acceptor <=> AMP + Thiocarboxy-[sulfur-carrier protein] + [Enzyme]-cysteine + Acceptor (R07461, EC 2.8.1.4). Catalysed by tRNA uracil 4-sulfurtransferase: thiI (LHUE1_002321).
  4-Amino-2-methyl-5-(phosphooxymethyl)pyrimidine => 4-Amino-5-hydroxymethyl-2-methylpyrimidine diphosphate. ATP + 4-Amino-2-methyl-5-(phosphooxymethyl)pyrimidine <=> ADP + 4-Amino-5-hydroxymethyl-2-methylpyrimidine diphosphate (R04509, EC 2.7.4.7). Catalysed by hydroxymethylpyrimidine/phosphomethylpyrimidine kinase: thiD (LHUE1_001411), thiD (LHUE1_001766).
  4-Amino-5-hydroxymethyl-2-methylpyrimidine diphosphate + 2-(2-Carboxy-4-methylthiazol-5-yl)ethyl phosphate => Thiamin monophosphate. 4-Amino-5-hydroxymethyl-2-methylpyrimidine diphosphate + 2-(2-Carboxy-4-methylthiazol-5-yl)ethyl phosphate <=> Thiamin monophosphate + Diphosphate + CO2 (R10712, EC 2.5.1.3). Catalysed by thiamine-phosphate pyrophosphorylase: thiE (LHUE1_001410).
  Coproporphyrin III => Fe-coproporphyrin III. Fe-coproporphyrin III + 2 H+ <=> Coproporphyrin III + Fe2+ (R11329, EC 4.99.1.9). Catalysed by protoporphyrin/coproporphyrin ferrochelatase: hemH.
  Deamino-NAD+ => NAD+. ATP + Deamino-NAD+ + Ammonia <=> AMP + Diphosphate + NAD+ (R00189, EC 6.3.1.5). Catalysed by NAD+ synthase: nadE (LHUE1_002835).
  D-Fructose 6-phosphate => D-Mannose 6-phosphate. D-Mannose 6-phosphate <=> D-Fructose 6-phosphate (R00772, EC 5.3.1.8). Catalysed by mannose-6-phosphate isomerase: LHUE1_000203.
  7,8-Dihydroneopterin => 6-(Hydroxymethyl)-7,8-dihydropterin. 7,8-Dihydroneopterin <=> Glycolaldehyde + 6-(Hydroxymethyl)-7,8-dihydropterin (R03504, EC 4.1.2.25). Catalysed by 7,8-dihydroneopterin aldolase/epimerase/oxygenase: folB (LHUE1_000070).
  6-(Hydroxymethyl)-7,8-dihydropterin => Dihydropteroate. 6-(Hydroxymethyl)-7,8-dihydropterin + 4-Aminobenzoate <=> Dihydropteroate + H2O (R03066, EC 2.5.1.15). Catalysed by dihydropteroate synthase: folP (LHUE1_000071).
  6-Hydroxymethyl-7,8-dihydropterin diphosphate => Dihydropteroate. 6-Hydroxymethyl-7,8-dihydropterin diphosphate + 4-Aminobenzoate <=> Diphosphate + Dihydropteroate (R03067, EC 2.5.1.15). Catalysed by dihydropteroate synthase: folP.
  D-Glucose 1-phosphate => UDP-glucose. UTP + D-Glucose 1-phosphate <=> Diphosphate + UDP-glucose (R00289, EC 2.7.7.9). Catalysed by UTP--glucose-1-phosphate uridylyltransferase: galU (LHUE1_002140).
  beta-D-Glucuronoside => D-Glucuronate. H2O + beta-D-Glucuronoside <=> D-Glucuronate + Alcohol (R01478, EC 3.2.1.31). Catalysed by beta-glucuronidase: uidA (LHUE1_001118).
  5,10-Methylenetetrahydrofolate <=> 5,10-Methenyltetrahydrofolate. 5,10-Methylenetetrahydrofolate + NADP+ <=> 5,10-Methenyltetrahydrofolate + NADPH (R01220, EC 1.5.1.5). Catalysed by methylenetetrahydrofolate dehydrogenase (NADP+) / methenyltetrahydrofolate cyclohydrolase: folD (LHUE1_002675).
  5,10-Methenyltetrahydrofolate <=> 10-Formyltetrahydrofolate. 5,10-Methenyltetrahydrofolate + H2O <=> 10-Formyltetrahydrofolate + H+ (R01655, EC 3.5.4.9). Catalysed by methylenetetrahydrofolate dehydrogenase (NADP+) / methenyltetrahydrofolate cyclohydrolase: folD.
  GTP => 7,8-Dihydroneopterin 3'-triphosphate. GTP + H2O <=> 7,8-Dihydroneopterin 3'-triphosphate + Formate (R00424, EC 3.5.4.16). Catalysed by GTP cyclohydrolase IA: folE (LHUE1_000068).
  4-Methyl-5-(2-phosphooxyethyl)thiazole + 4-Amino-5-hydroxymethyl-2-methylpyrimidine diphosphate => Thiamin monophosphate. 4-Amino-5-hydroxymethyl-2-methylpyrimidine diphosphate + 4-Methyl-5-(2-phosphooxyethyl)thiazole <=> Diphosphate + Thiamin monophosphate (R03223, EC 2.5.1.3). Catalysed by thiamine-phosphate pyrophosphorylase: thiE.
  Thiamine => 5-(2-Hydroxyethyl)-4-methylthiazole + 4-Amino-5-hydroxymethyl-2-methylpyrimidine. Thiamine + H2O <=> 4-Amino-5-hydroxymethyl-2-methylpyrimidine + 5-(2-Hydroxyethyl)-4-methylthiazole + H+ (R02133, EC 3.5.99.2). Catalysed by thiaminase (transcriptional activator TenA): tenA (LHUE1_001407).
  4-Amino-5-hydroxymethyl-2-methylpyrimidine => 4-Amino-2-methyl-5-(phosphooxymethyl)pyrimidine. ATP + 4-Amino-5-hydroxymethyl-2-methylpyrimidine <=> ADP + 4-Amino-2-methyl-5-(phosphooxymethyl)pyrimidine (R03471, EC 2.7.1.49). Catalysed by hydroxymethylpyrimidine/phosphomethylpyrimidine kinase: thiD.
  Enzyme N6-(dihydrolipoyl)lysine <=> Enzyme N6-(lipoyl)lysine. Enzyme N6-(dihydrolipoyl)lysine + NAD+ <=> Enzyme N6-(lipoyl)lysine + NADH + H+ (R07618, EC 1.8.1.4). Catalysed by dihydrolipoyl dehydrogenase: lpdA (LHUE1_002379).
  Pyridoxal <=> Pyridoxal phosphate. ATP + Pyridoxal <=> ADP + Pyridoxal phosphate (R00174, EC 2.7.1.35). Catalysed by pyridoxine kinase: LHUE1_001688.
  L-Methionine => S-Adenosyl-L-methionine. Orthophosphate + Diphosphate + S-Adenosyl-L-methionine <=> ATP + L-Methionine + H2O (R00177, EC 2.5.1.6). Catalysed by S-adenosylmethionine synthetase: metK (LHUE1_001938).
  Nicotinate => Nicotinate D-ribonucleotide. Nicotinate D-ribonucleotide + Diphosphate + ADP + Orthophosphate <=> Nicotinate + 5-Phospho-alpha-D-ribose 1-diphosphate + ATP + H2O + H+ (R01724, EC 6.3.4.21). Catalysed by nicotinate phosphoribosyltransferase: LHUE1_000908.
  Pyridoxine <=> Pyridoxine phosphate. ATP + Pyridoxine <=> ADP + Pyridoxine phosphate (R01909, EC 2.7.1.35). Catalysed by pyridoxine kinase: LHUE1_001688.

[Other genes on the map]
  folK (LHUE1_000069): 2-amino-4-hydroxy-6-hydroxymethyldihydropteridine diphosphokinase [K00950; EC 2.7.6.3]

[Modules complete in this genome]
  Adenine ribonucleotide biosynthesis, IMP => ADP,ATP (M00049)
  Pyrimidine ribonucleotide biosynthesis, UMP => UDP/UTP,CDP/CTP (M00052)
  Coenzyme A biosynthesis, pantothenate => CoA (M00120)
